Metabolic pathways - Shewanella khirikhana (part 9 of 9)
KEGG pathway skh01100
Organism: Shewanella khirikhana (Prokaryotes > Bacteria > other Gammaproteobacteria > Shewanella)
Projected from a reference pathway through KEGG orthologs, so not all of it need apply to this organism.

## Further reactions
- Glutathione disulfide <=> Glutathione. Hydrogen peroxide + 2 Glutathione <=> Glutathione disulfide + 2 H2O (R00274, EC 1.11.1.9). Catalysed by glutathione peroxidase: gpx1 (STH12_00627), gpx2 (STH12_02256).
- Glutathione disulfide <=> Glutathione. 2 Glutathione + ROOH <=> Glutathione disulfide + H2O + ROH (R12578, EC 1.11.1.27). Catalysed by glutaredoxin/glutathione-dependent peroxiredoxin: STH12_03460.
- Nitroalkane <=> Nitrite. Ethylnitronate + Oxygen + Reduced FMN <=> Acetaldehyde + Nitrite + FMN + H2O (R00025, EC 1.13.12.16). Catalysed by nitronate monooxygenase: STH12_01307.
- Peptide <=> L-Proline. Peptide + H2O <=> L-Proline + Peptide (R00135, EC 3.4.11.5). Catalysed by proline iminopeptidase: pip_2 (STH12_03336).
- 4-Hydroxy-2-oxoglutarate <=> Glyoxylate. 4-Hydroxy-2-oxoglutarate <=> Pyruvate + Glyoxylate (R00470, EC 4.1.3.42). Catalysed by 2-dehydro-3-deoxyphosphogluconate aldolase / (4S)-4-hydroxy-2-oxoglutarate aldolase: eda.
- L-Asparagine <=> L-Aspartate. L-Asparagine + H2O <=> L-Aspartate + Ammonia (R00485, EC 3.5.1.1). Catalysed by L-asparaginase: ansA (STH12_01399); L-asparaginase / beta-aspartyl-peptidase: iaaA (STH12_01281).
- L-Asparagine <=> L-Aspartate. ATP + L-Aspartate + L-Glutamine + H2O <=> AMP + Diphosphate + L-Asparagine + L-Glutamate (R00578, EC 6.3.5.4). Catalysed by asparagine synthase (glutamine-hydrolysing): asnB_1 (STH12_01836), asnB_2 (STH12_02012).
- ITP <=> IDP. ITP + H2O <=> IDP + Orthophosphate (R00719, EC 3.6.1.73). Catalysed by inosine/xanthosine triphosphatase: STH12_02650.
- ITP <=> IMP. ITP + H2O <=> IMP + Diphosphate (R00720, EC 3.6.1.66). Catalysed by XTP/dITP diphosphohydrolase: rdgB; nucleoside triphosphate diphosphatase: mazG.
- ITP <=> IDP. ATP + IDP <=> ADP + ITP (R00722, EC 2.7.4.6). Catalysed by nucleoside-diphosphate kinase: ndk.
- Ethanol <=> Acetaldehyde. Ethanol + NAD+ <=> Acetaldehyde + NADH + H+ (R00754, EC 1.1.1.1). Catalysed by S-(hydroxymethyl)glutathione dehydrogenase / alcohol dehydrogenase: frmA; acetaldehyde dehydrogenase / alcohol dehydrogenase: adhE; alcohol dehydrogenase: adhB.
- ADP-ribose <=> D-Ribose 5-phosphate. ADP-ribose + H2O <=> AMP + D-Ribose 5-phosphate (R01054, EC 3.6.1.13, 3.6.1.-). Catalysed by ADP-ribose diphosphatase: nudF (STH12_02966); ADP compounds hydrolase: nudE (STH12_03867).
- Butanal <=> Butanoyl-CoA. Butanal + CoA + NAD+ <=> Butanoyl-CoA + NADH + H+ (R01172, EC 1.2.1.10). Catalysed by acetaldehyde dehydrogenase / alcohol dehydrogenase: adhE.
- Cob(I)alamin <=> Cobamide coenzyme. ATP + Cob(I)alamin <=> Triphosphate + Cobamide coenzyme (R01492, EC 2.5.1.17). Catalysed by cob(I)alamin adenosyltransferase: btuR.
- Deoxycytidine <=> dCMP. dCMP + H2O <=> Deoxycytidine + Orthophosphate (R01664, EC 3.1.3.5, 3.1.3.89, 3.1.3.-). Catalysed by 5'-nucleotidase: STH12_02148; 5'-nucleotidase: nagD; 5'/3'-nucleotidase: surE; 5'-deoxynucleotidase: yfbR; pyrimidine 5'-nucleotidase: yjjG; 5'-nucleotidase / UDP-sugar diphosphatase: yfkN.
- Pyridoxal <=> Pyridoxamine. Pyridoxamine + H2O + Oxygen <=> Pyridoxal + Ammonia + Hydrogen peroxide (R01710, EC 1.4.3.5). Catalysed by pyridoxamine 5'-phosphate oxidase: pdxH.
- Pyridoxal <=> Pyridoxine. Pyridoxine + Oxygen <=> Pyridoxal + Hydrogen peroxide (R01711, EC 1.4.3.5). Catalysed by pyridoxamine 5'-phosphate oxidase: pdxH.
- (R)-S-Lactoylglutathione <=> (R)-Lactate. (R)-S-Lactoylglutathione + H2O <=> Glutathione + (R)-Lactate (R01736, EC 3.1.2.6). Catalysed by hydroxyacylglutathione hydrolase: gloB_2 (STH12_01573), STH12_01877.
- O-Acetyl-L-homoserine <=> L-Homoserine. Acetyl-CoA + L-Homoserine <=> CoA + O-Acetyl-L-homoserine (R01776, EC 2.3.1.31). Catalysed by homoserine O-succinyltransferase/O-acetyltransferase: metA.
- D-Glucosamine <=> D-Glucosamine 6-phosphate. ATP + D-Glucosamine <=> ADP + D-Glucosamine 6-phosphate (R01961, EC 2.7.1.8). Catalysed by glucosamine kinase: gspK_1 (STH12_00474).
- O-Acetyl-L-homoserine <=> L-Homocysteine. O-Acetyl-L-homoserine + Thiosulfate + Thioredoxin + H+ <=> L-Homocysteine + Sulfite + Thioredoxin disulfide + Acetate (R02026). Catalysed by cystathionine gamma-synthase: metB_2.
- N-Methylhistamine <=> Methylimidazole acetaldehyde. N-Methylhistamine + H2O + Oxygen <=> Methylimidazole acetaldehyde + Ammonia + Hydrogen peroxide (R04674, EC 1.4.3.4). Catalysed by monoamine oxidase: puo.
- Mannitol <=> D-Mannitol 1-phosphate. D-Mannitol 1-phosphate + H2O <=> Mannitol + Orthophosphate (R02167, EC 3.1.3.22). Catalysed by mannitol-1-/sugar-/sorbitol-6-/2-deoxyglucose-6-phosphatase: yniC (STH12_04079).
- Arachidonate <=> Phosphatidylcholine. Phosphatidylcholine + H2O <=> 1-Acyl-sn-glycero-3-phosphocholine + Arachidonate (R01317, EC 3.1.1.4). Catalysed by phospholipase A1/A2: pldA.
- Nicotinamide-beta-riboside <=> Nicotinamide. Nicotinamide-beta-riboside + Orthophosphate <=> Nicotinamide + alpha-D-Ribose 1-phosphate (R02294, EC 2.4.2.1). Catalysed by purine-nucleoside phosphorylase: deoD_1, deoD_2.
- Nicotinamide-beta-riboside <=> Nicotinamide D-ribonucleotide. Nicotinamide D-ribonucleotide + H2O <=> Nicotinamide-beta-riboside + Orthophosphate (R02323, EC 3.1.3.5). Catalysed by 5'-nucleotidase: STH12_02148; 5'-nucleotidase: nagD; 5'/3'-nucleotidase: surE; 5'-nucleotidase / UDP-sugar diphosphatase: yfkN.
- Nicotinamide D-ribonucleotide <=> NAD+. NAD+ + H2O <=> AMP + Nicotinamide D-ribonucleotide (R00103, EC 3.6.1.9). Catalysed by nucleoside triphosphate diphosphatase: mazG.
- Nicotinamide D-ribonucleotide <=> NAD+. ATP + Nicotinamide D-ribonucleotide <=> Diphosphate + NAD+ (R00137, EC 2.7.7.18). Catalysed by nicotinate-nucleotide adenylyltransferase: nadD.
- Nicotinamide D-ribonucleotide <=> Nicotinate D-ribonucleotide. Nicotinamide D-ribonucleotide + H2O <=> Nicotinate D-ribonucleotide + Ammonia (R02322, EC 3.5.1.42). Catalysed by nicotinamide-nucleotide amidase: pncC (STH12_03958).
- Deoxycytidine <=> Deoxyuridine. Deoxycytidine + H2O <=> Deoxyuridine + Ammonia (R02485, EC 3.5.4.5). Catalysed by cytidine deaminase: cdd.
- Deoxyuridine <=> dUMP. ATP + Deoxyuridine <=> ADP + dUMP (R02099, EC 2.7.1.21). Catalysed by thymidine kinase: tdk.
- Deoxyuridine <=> dUMP. dUMP + H2O <=> Deoxyuridine + Orthophosphate (R02102, EC 3.1.3.5, 3.1.3.89, 3.1.3.-). Catalysed by 5'-nucleotidase: STH12_02148; 5'-nucleotidase: nagD; 5'/3'-nucleotidase: surE; 5'-deoxynucleotidase: yfbR; pyrimidine 5'-nucleotidase: yjjG; 5'-nucleotidase / UDP-sugar diphosphatase: yfkN.
- Deoxyuridine <=> Uracil. Deoxyuridine + Orthophosphate <=> Uracil + 2-Deoxy-D-ribose 1-phosphate (R02484, EC 2.4.2.3, 2.4.2.4, 2.4.2.1). Catalysed by uridine phosphorylase: udp; thymidine phosphorylase: deoA; purine-nucleoside phosphorylase: deoD_1, deoD_2.
- (R)-S-Lactoylglutathione <=> Methylglyoxal. (R)-S-Lactoylglutathione <=> Glutathione + Methylglyoxal (R02530, EC 4.4.1.5). Catalysed by lactoylglutathione lyase: gloA (STH12_01527).
- beta-D-Fructose 6-phosphate <=> alpha-D-Glucose 6-phosphate. alpha-D-Glucose 6-phosphate <=> beta-D-Fructose 6-phosphate (R02740, EC 5.3.1.9). Catalysed by glucose-6-phosphate isomerase: pgi.
- 2-Deoxy-D-ribose 1-phosphate <=> 2-Deoxy-D-ribose 5-phosphate (R02749, EC 5.4.2.7). Catalysed by phosphopentomutase: deoB.
- 2-Deoxy-D-ribose 5-phosphate <=> D-Glyceraldehyde 3-phosphate. 2-Deoxy-D-ribose 5-phosphate <=> D-Glyceraldehyde 3-phosphate + Acetaldehyde (R01066, EC 4.1.2.4). Catalysed by deoxyribose-phosphate aldolase: deoC (STH12_00507).
- 3-Oxoacyl-[acyl-carrier protein] <=> (3R)-3-Hydroxyacyl-[acyl-carrier protein]. (3R)-3-Hydroxyacyl-[acyl-carrier protein] + NADP+ <=> 3-Oxoacyl-[acyl-carrier protein] + NADPH + H+ (R02767, EC 1.1.1.100). Catalysed by 3-oxoacyl-[acyl-carrier protein] reductase: fabG_1, fabG_2, fabG_3, fabG_4.
- (3R)-3-Hydroxyacyl-[acyl-carrier protein] <=> trans-2,3-Dehydroacyl-[acyl-carrier protein]. (3R)-3-Hydroxyacyl-[acyl-carrier protein] <=> trans-2,3-Dehydroacyl-[acyl-carrier protein] + H2O (R10208, EC 4.2.1.59). Catalysed by 3-hydroxyacyl-[acyl-carrier protein] dehydratase / trans-2-decenoyl-[acyl-carrier protein] isomerase: fabA; 3-hydroxyacyl-[acyl-carrier-protein] dehydratase: fabZ.
- UDP-N-acetylmuramoyl-L-alanine <=> UDP-N-acetylmuramoyl-L-alanyl-D-glutamate. ATP + UDP-N-acetylmuramoyl-L-alanine + D-Glutamate <=> ADP + Orthophosphate + UDP-N-acetylmuramoyl-L-alanyl-D-glutamate (R02783, EC 6.3.2.9). Catalysed by UDP-N-acetylmuramoylalanine--D-glutamate ligase: murD (STH12_04042).
- UDP-N-acetylmuramoyl-L-alanyl-gamma-D-glutamyl-L-lysine <=> UDPMurNAc(oyl-L-Ala-D-gamma-Glu-L-Lys-D-Ala-D-Ala). ATP + UDP-N-acetylmuramoyl-L-alanyl-gamma-D-glutamyl-L-lysine + D-Alanyl-D-alanine <=> ADP + Orthophosphate + UDPMurNAc(oyl-L-Ala-D-gamma-Glu-L-Lys-D-Ala-D-Ala) (R04573, EC 6.3.2.10). Catalysed by UDP-N-acetylmuramoyl-tripeptide--D-alanyl-D-alanine ligase: murF.
- UDPMurNAc(oyl-L-Ala-D-gamma-Glu-L-Lys-D-Ala-D-Ala) <=> MurAc(oyl-L-Ala-D-gamma-Glu-L-Lys-D-Ala-D-Ala)-diphospho-undecaprenol. UDPMurNAc(oyl-L-Ala-D-gamma-Glu-L-Lys-D-Ala-D-Ala) + di-trans,poly-cis-Undecaprenyl phosphate <=> UMP + MurAc(oyl-L-Ala-D-gamma-Glu-L-Lys-D-Ala-D-Ala)-diphospho-undecaprenol (R05629, EC 2.7.8.13). Catalysed by phospho-N-acetylmuramoyl-pentapeptide-transferase: mraY.
- MurAc(oyl-L-Ala-D-gamma-Glu-L-Lys-D-Ala-D-Ala)-diphospho-undecaprenol <=> Undecaprenyl-diphospho-N-acetylmuramoyl-(N-acetylglucosamine)-L-alanyl-gamma-D-glutamyl-L-lysyl-D-alanyl-D-alanine. MurAc(oyl-L-Ala-D-gamma-Glu-L-Lys-D-Ala-D-Ala)-diphospho-undecaprenol + UDP-N-acetyl-alpha-D-glucosamine <=> Undecaprenyl-diphospho-N-acetylmuramoyl-(N-acetylglucosamine)-L-alanyl-gamma-D-glutamyl-L-lysyl-D-alanyl-D-alanine + UDP (R05662, EC 2.4.1.227). Catalysed by UDP-N-acetylglucosamine--N-acetylmuramyl-(pentapeptide) pyrophosphoryl-undecaprenol N-acetylglucosamine transferase: murG.
- XTP <=> Xanthosine 5'-phosphate. XTP + H2O <=> Xanthosine 5'-phosphate + Diphosphate (R02720, EC 3.6.1.66). Catalysed by XTP/dITP diphosphohydrolase: rdgB.
- 5-Hydroxyindoleacetaldehyde <=> Serotonin. Serotonin + H2O + Oxygen <=> 5-Hydroxyindoleacetaldehyde + Ammonia + Hydrogen peroxide (R02908, EC 1.4.3.4). Catalysed by monoamine oxidase: puo.
- Pantetheine <=> Pantetheine 4'-phosphate. ATP + Pantetheine <=> ADP + Pantetheine 4'-phosphate (R02971, EC 2.7.1.33). Catalysed by type I pantothenate kinase: coaA.
- Leukotriene B4 <=> Leukotriene A4. Leukotriene A4 + H2O <=> Leukotriene B4 (R03057, EC 3.3.2.6). Catalysed by leukotriene-A4 hydrolase: pepN_1 (STH12_00626), pepN_3 (STH12_01720).
- UDP-N-acetylmuramoyl-L-alanine <=> UDP-N-acetylmuramate. ATP + UDP-N-acetylmuramate + L-Alanine <=> ADP + Orthophosphate + UDP-N-acetylmuramoyl-L-alanine (R03193, EC 6.3.2.8). Catalysed by UDP-N-acetylmuramate--alanine ligase: murC (STH12_04045).
- O-Acetyl-L-homoserine <=> L-Cystathionine. O-Acetyl-L-homoserine + L-Cysteine <=> L-Cystathionine + Acetate (R03217, EC 2.5.1.48). Catalysed by cystathionine gamma-synthase: metB_2.
- 3-Carboxy-cis,cis-muconate <=> 3,4-Dihydroxybenzoate. 3,4-Dihydroxybenzoate + Oxygen <=> 3-Carboxy-cis,cis-muconate (R01631, EC 1.13.11.3). Catalysed by protocatechuate 3,4-dioxygenase, beta subunit: STH12_02853.
- 2',3'-Cyclic AMP <=> 3'-AMP. 2',3'-Cyclic AMP + H2O <=> 3'-AMP (R03537, EC 3.1.4.16). Catalysed by 2',3'-cyclic-nucleotide 2'-phosphodiesterase / 3'-nucleotidase: cpdB (STH12_01216).
- 3'-AMP <=> Adenosine. 3'-AMP + H2O <=> Adenosine + Orthophosphate (R01562, EC 3.1.3.6). Catalysed by 2',3'-cyclic-nucleotide 2'-phosphodiesterase / 3'-nucleotidase: cpdB; 5'/3'-nucleotidase: surE.
- 2',3'-Cyclic UMP <=> 3'-UMP. 2',3'-Cyclic UMP + H2O <=> 3'-UMP (R03538, EC 3.1.4.16). Catalysed by 2',3'-cyclic-nucleotide 2'-phosphodiesterase / 3'-nucleotidase: cpdB.
- 3'-UMP <=> Uridine. 3'-UMP + H2O <=> Uridine + Orthophosphate (R01877, EC 3.1.3.6). Catalysed by 2',3'-cyclic-nucleotide 2'-phosphodiesterase / 3'-nucleotidase: cpdB; 5'/3'-nucleotidase: surE.
- Carbamate <=> Carbamoyl phosphate. ATP + Carbamate <=> ADP + Carbamoyl phosphate (R01395, EC 6.3.5.5). Catalysed by carbamoyl-phosphate synthase large subunit: carB; carbamoyl-phosphate synthase small subunit: carA.
- L-Selenocysteine <=> L-Alanine + Hydrogen selenide. L-Selenocysteine + Reduced acceptor <=> Hydrogen selenide + L-Alanine + Acceptor (R03599, EC 4.4.1.16). Catalysed by cysteine desulfurase / selenocysteine lyase: sufS (STH12_02653).
- Hydrogen selenide <=> Selenophosphoric acid. ATP + Hydrogen selenide + H2O <=> AMP + Selenophosphoric acid + Orthophosphate (R03595, EC 2.7.9.3). Catalysed by selenide, water dikinase: selD (STH12_03878).
- Linoleate <=> Phosphatidylcholine. Phosphatidylcholine + H2O <=> 1-Acyl-sn-glycero-3-phosphocholine + Linoleate (R07064, EC 3.1.1.4). Catalysed by phospholipase A1/A2: pldA.
- Glutaminyl-tRNA <=> L-Glutamine. ATP + L-Glutamine + tRNA(Gln) <=> AMP + Diphosphate + Glutaminyl-tRNA (R03652, EC 6.1.1.18). Catalysed by glutaminyl-tRNA synthetase: glnS (STH12_00780).
- Aminoacetone <=> Methylglyoxal. Aminoacetone + H2O + Oxygen <=> Methylglyoxal + Ammonia + Hydrogen peroxide (R02529, EC 1.4.3.4). Catalysed by monoamine oxidase: puo.
- Phylloquinone <=> Phylloquinol. Phylloquinone + NADH + H+ <=> Phylloquinol + NAD+ (R03816, EC 1.6.5.2). Catalysed by NAD(P)H dehydrogenase (quinone): qorB.
- 2',3'-Cyclic CMP <=> 3'-CMP. 2',3'-Cyclic CMP + H2O <=> 3'-CMP (R03929, EC 3.1.4.16). Catalysed by 2',3'-cyclic-nucleotide 2'-phosphodiesterase / 3'-nucleotidase: cpdB.
- 3'-CMP <=> Cytidine. 3'-CMP + H2O <=> Cytidine + Orthophosphate (R02370, EC 3.1.3.6). Catalysed by 2',3'-cyclic-nucleotide 2'-phosphodiesterase / 3'-nucleotidase: cpdB; 5'/3'-nucleotidase: surE.
- 3-Hydroxyisovaleryl-CoA <=> 3-Methylcrotonyl-CoA. 3-Hydroxyisovaleryl-CoA <=> 3-Methylcrotonyl-CoA + H2O (R04137, EC 4.2.1.17). Catalysed by 3-hydroxyacyl-CoA dehydrogenase / enoyl-CoA hydratase / 3-hydroxybutyryl-CoA epimerase: fadJ; 3-hydroxyacyl-CoA dehydrogenase / enoyl-CoA hydratase / 3-hydroxybutyryl-CoA epimerase / enoyl-CoA isomerase: fadB.
- Globoside <=> alpha-D-Galactosyl-(1->4)-beta-D-galactosyl-(1->4)-beta-D-glucosyl-(1<->1)-ceramide. alpha-D-Galactosyl-(1->4)-beta-D-galactosyl-(1->4)-beta-D-glucosyl-(1<->1)-ceramide + N-Acetyl-D-galactosamine <=> Globoside + H2O (R04184, EC 3.2.1.52). Catalysed by hexosaminidase: chb_1, chb_2.
- (2S,3S)-3-Hydroxy-2-methylbutanoyl-CoA <=> 2-Methylacetoacetyl-CoA. (2S,3S)-3-Hydroxy-2-methylbutanoyl-CoA + NAD+ <=> 2-Methylacetoacetyl-CoA + NADH + H+ (R04203, EC 1.1.1.35). Catalysed by 3-hydroxyacyl-CoA dehydrogenase / enoyl-CoA hydratase / 3-hydroxybutyryl-CoA epimerase: fadJ; 3-hydroxyacyl-CoA dehydrogenase / enoyl-CoA hydratase / 3-hydroxybutyryl-CoA epimerase / enoyl-CoA isomerase: fadB.
- (2S,3S)-3-Hydroxy-2-methylbutanoyl-CoA <=> 2-Methylbut-2-enoyl-CoA. (2S,3S)-3-Hydroxy-2-methylbutanoyl-CoA <=> 2-Methylbut-2-enoyl-CoA + H2O (R04204, EC 4.2.1.17). Catalysed by 3-hydroxyacyl-CoA dehydrogenase / enoyl-CoA hydratase / 3-hydroxybutyryl-CoA epimerase: fadJ; 3-hydroxyacyl-CoA dehydrogenase / enoyl-CoA hydratase / 3-hydroxybutyryl-CoA epimerase / enoyl-CoA isomerase: fadB.
- N-Acetyl-D-galactosaminyl-(N-acetylneuraminyl)-D-galactosyl-D-glucosylceramide <=> GM3. N-Acetyl-D-galactosaminyl-(N-acetylneuraminyl)-D-galactosyl-D-glucosylceramide + H2O <=> GM3 + N-Acetyl-D-galactosamine (R04586, EC 3.2.1.52). Catalysed by hexosaminidase: chb_1, chb_2.
- 5-Hydroxykynurenamine <=> 4,6-Dihydroxyquinoline. 5-Hydroxykynurenamine + H2O + Oxygen <=> 4,6-Dihydroxyquinoline + Ammonia + Hydrogen peroxide + H2O (R04908, EC 1.4.3.4). Catalysed by monoamine oxidase: puo.
- L-Selenocysteine <=> L-Selenocystathionine. O-Phosphorylhomoserine + L-Selenocysteine <=> L-Selenocystathionine + Orthophosphate (R04944, EC 2.5.1.48). Catalysed by cystathionine gamma-synthase: metB_2.
- L-Selenocystathionine <=> Selenohomocysteine. L-Selenocystathionine + H2O <=> Selenohomocysteine + Ammonia + Pyruvate (R04941, EC 4.4.1.13). Catalysed by cysteine-S-conjugate beta-lyase: metC.
- Selenohomocysteine <=> L-Selenomethionine. Selenohomocysteine + 5-Methyltetrahydropteroyltri-L-glutamate <=> L-Selenomethionine + Tetrahydropteroyltri-L-glutamate (R09365, EC 2.1.1.13, 2.1.1.14). Catalysed by 5-methyltetrahydrofolate--homocysteine methyltransferase: metH; 5-methyltetrahydropteroyltriglutamate--homocysteine methyltransferase: metE, xecA1.
- L-Selenomethionine <=> Methaneselenol. L-Selenomethionine + H2O <=> Methaneselenol + Ammonia + 2-Oxobutanoate (R04770, EC 4.4.1.11). Catalysed by methionine-gamma-lyase: mdeA.
- L-Selenomethionine <=> Selenomethionyl-tRNA(Met). ATP + L-Selenomethionine + tRNA(Met) <=> AMP + Diphosphate + Selenomethionyl-tRNA(Met) (R04773, EC 6.1.1.10). Catalysed by methionyl-tRNA synthetase: metG (STH12_01744).
- L-Selenocysteine <=> L-Selenocystathionine. O-Succinyl-L-homoserine + L-Selenocysteine <=> L-Selenocystathionine + Succinate (R04946, EC 2.5.1.48). Catalysed by cystathionine gamma-synthase: metB_2.
- GA2 <=> Lactosylceramide. GA2 + H2O <=> Lactosylceramide + N-Acetyl-D-galactosamine (R03492, EC 3.2.1.52). Catalysed by hexosaminidase: chb_1, chb_2.
- 2',3'-Cyclic GMP <=> Guanosine 3'-phosphate. 2',3'-Cyclic GMP + H2O <=> Guanosine 3'-phosphate (R05135, EC 3.1.4.16). Catalysed by 2',3'-cyclic-nucleotide 2'-phosphodiesterase / 3'-nucleotidase: cpdB.
- Guanosine 3'-phosphate <=> Guanosine. Guanosine 3'-phosphate + H2O <=> Guanosine + Orthophosphate (R02148, EC 3.1.3.6). Catalysed by 2',3'-cyclic-nucleotide 2'-phosphodiesterase / 3'-nucleotidase: cpdB; 5'/3'-nucleotidase: surE.
- trans-3-Chloroallyl aldehyde <=> trans-3-Chloro-2-propene-1-ol. trans-3-Chloro-2-propene-1-ol + NAD+ <=> trans-3-Chloroallyl aldehyde + NADH + H+ (R05233, EC 1.1.1.1). Catalysed by S-(hydroxymethyl)glutathione dehydrogenase / alcohol dehydrogenase: frmA; acetaldehyde dehydrogenase / alcohol dehydrogenase: adhE; alcohol dehydrogenase: adhB.
- cis-3-Chloroallyl aldehyde <=> cis-3-Chloro-2-propene-1-ol. cis-3-Chloro-2-propene-1-ol + NAD+ <=> cis-3-Chloroallyl aldehyde + NADH + H+ (R05234, EC 1.1.1.1). Catalysed by S-(hydroxymethyl)glutathione dehydrogenase / alcohol dehydrogenase: frmA; acetaldehyde dehydrogenase / alcohol dehydrogenase: adhE; alcohol dehydrogenase: adhB.
- cis-2-Chloro-4-carboxymethylenebut-2-en-1,4-olide <=> 2-Chloromaleylacetate. cis-2-Chloro-4-carboxymethylenebut-2-en-1,4-olide + H2O <=> 2-Chloromaleylacetate (R05511, EC 3.1.1.45). Catalysed by carboxymethylenebutenolidase: clcD.
- Reduced riboflavin <=> Riboflavin. Reduced riboflavin + NADP+ <=> Riboflavin + NADPH + H+ (R05707, EC 1.5.1.41). Catalysed by NAD(P)H-flavin reductase: fre.
- L-Allothreonine <=> Glycine. L-Allothreonine <=> Glycine + Acetaldehyde (R06171, EC 4.1.2.48). Catalysed by threonine aldolase: ltaE.
- 1-(1-Alkenyl)-sn-glycero-3-phosphoethanolamine <=> O-1-Alk-1-enyl-2-acyl-sn-glycero-3-phosphoethanolamine. O-1-Alk-1-enyl-2-acyl-sn-glycero-3-phosphoethanolamine + H2O <=> 1-(1-Alkenyl)-sn-glycero-3-phosphoethanolamine + Carboxylate (R07379, EC 3.1.1.4). Catalysed by phospholipase A1/A2: pldA.
- 4-Fluoromuconolactone <=> 2-Maleylacetate. 4-Fluoromuconolactone + H2O <=> 2-Maleylacetate + Hydrofluoric acid (R08121, EC 3.1.1.45). Catalysed by carboxymethylenebutenolidase: clcD.
- Reduced riboflavin <=> Riboflavin. Reduced riboflavin + NAD+ <=> Riboflavin + NADH + H+ (R09750, EC 1.5.1.41). Catalysed by NAD(P)H-flavin reductase: fre.
- Linamarin <=> Acetone cyanohydrin. Linamarin + H2O <=> Acetone cyanohydrin + beta-D-Glucose (R10040, EC 3.2.1.21). Catalysed by beta-glucosidase: bglX; beta-glucosidase: bglA_2.
- (S)-2-Aminobutanoate <=> 2-Oxobutanoate. (S)-2-Aminobutanoate + 2-Oxoglutarate <=> 2-Oxobutanoate + L-Glutamate (R10991, EC 2.6.1.42). Catalysed by branched-chain amino acid aminotransferase: ilvE.
- (S)-2-Aminobutanoate <=> gamma-L-Glutamyl-L-2-aminobutyrate. ATP + L-Glutamate + (S)-2-Aminobutanoate <=> ADP + Orthophosphate + gamma-L-Glutamyl-L-2-aminobutyrate (R10993, EC 6.3.2.2). Catalysed by glutamate---cysteine ligase: gshA.
- gamma-L-Glutamyl-L-2-aminobutyrate <=> Ophthalmate. ATP + gamma-L-Glutamyl-L-2-aminobutyrate + Glycine <=> ADP + Orthophosphate + Ophthalmate (R10994, EC 6.3.2.3). Catalysed by glutathione synthase: gshB.
- H. pylori KDO2-lipid IVA <=> Stearoyl-KDO2-lipid IVA. Octadecanoyl-[acyl-carrier protein] + H. pylori KDO2-lipid IVA <=> Stearoyl-KDO2-lipid IVA + Acyl-carrier protein (R12193, EC 2.3.1.-). Catalysed by Kdo2-lipid IVA lauroyltransferase/acyltransferase: htrB.
- Acyl-[acyl-carrier protein] <=> Acyl phosphate. Acyl-[acyl-carrier protein] + Orthophosphate <=> Acyl phosphate + Acyl-carrier protein (R12240, EC 2.3.1.274). Catalysed by phosphate acyltransferase: plsX (STH12_01672).
- Daidzin <=> Daidzein. Daidzin + H2O <=> Daidzein + beta-D-Glucose (R13051, EC 3.2.1.21). Catalysed by beta-glucosidase: bglX; beta-glucosidase: bglA_2.
- Acyl-[acyl-carrier protein] + Malonyl-[acyl-carrier protein] <=> 3-Oxoacyl-[acyl-carrier protein] + CO2 + Acyl-carrier protein (R02768, EC 2.3.1.179, 2.3.1.41). Catalysed by 3-oxoacyl-[acyl-carrier-protein] synthase I: fabB, fabF_2; 3-oxoacyl-[acyl-carrier-protein] synthase II: fabF_1, fabF_3.

## Other genes on the map
- STH12_01471: hypothetical protein [K00404; EC 7.1.1.9]
- STH12_01472: Cytochrome [K00405]
- ccoP2 (STH12_01474): Cbb3-type cytochrome c oxidase subunit CcoP2 [K00406]
- STH12_01473: Cbb3-type cytochrome oxidase component FixQ [K00407]
- petA (STH12_02933): Ubiquinol-cytochrome c reductase iron-sulfur subunit [K00411; EC 7.1.1.8]
- petB (STH12_02932): Cytochrome b [K00412]
- petC (STH12_02931): Cytochrome c1 precursor [K00413]
- cydX (STH12_02126): Cytochrome bd-I ubiquinol oxidase subunit X [K00424; EC 7.1.1.7]
- STH12_03879: Fatty acid desaturase [K00507; EC 1.14.19.1]
- atpB (STH12_03641): ATP synthase subunit a [K02108]
- atpF (STH12_03639): ATP synthase subunit b [K02109]
- atpE (STH12_03640): ATP synthase subunit c [K02110]
- atpA (STH12_03637): ATP synthase subunit alpha [K02111; EC 7.1.2.2, 7.2.2.1]
- atpD (STH12_03635): ATP synthase subunit beta [K02112; EC 7.1.2.2, 7.2.2.1]
- atpH (STH12_03638): ATP synthase subunit delta [K02113]
- atpC (STH12_03634): ATP synthase epsilon chain [K02114]
- atpG (STH12_03636): ATP synthase gamma chain [K02115]
- ctaG (STH12_03429): Cytochrome c oxidase assembly protein CtaG [K02258]
- ctaD (STH12_03428): Cytochrome c oxidase subunit 1 [K02274; EC 7.1.1.9]
- ctaC (STH12_03427): Cytochrome c oxidase subunit 2 precursor [K02275; EC 7.1.1.9]
- ctaE (STH12_03430): Cytochrome c oxidase subunit 3 [K02276; EC 7.1.1.9]
- torC_1 (STH12_00522): Cytochrome c-type protein TorC [K03532]
- torD_1 (STH12_00520): Chaperone protein TorD [K03533]
- ftsI (STH12_04038): Peptidoglycan synthase FtsI precursor [K03587; EC 3.4.16.4]
- pbpG_1 (STH12_00265): Penicillin-binding protein 2D [K03814; EC 2.4.99.28]
- ndh (STH12_00464): NADH dehydrogenase [K03885; EC 1.6.5.9]
- mrcB (STH12_02874): Penicillin-binding protein 1B [K05365; EC 2.4.99.28, 3.4.16.4]
- mrcA (STH12_03306): Penicillin-binding protein 1A [K05366; EC 2.4.99.28, 3.4.16.4]
- spoVD (STH12_02391): Stage V sporulation protein [K05515; EC 3.4.16.4]
- dacA (STH12_02395): D-alanyl-D-alanine carboxypeptidase DacA precursor [K07258; EC 3.4.16.4]
- dacB (STH12_01421): D-alanyl-D-alanine carboxypeptidase DacB precursor [K07259; EC 3.4.16.4, 3.4.21.-]
- STH12_00533: SCP-2 sterol transfer family protein [K24843]

## Modules complete in this genome
- Valine/isoleucine biosynthesis, pyruvate => valine / 2-oxobutanoate => isoleucine (M00019)
- Serine biosynthesis, glycerate-3P => serine (M00020)
- Cysteine biosynthesis, serine => cysteine (M00021)
- Shikimate pathway, phosphoenolpyruvate + erythrose-4P => chorismate (M00022)
- Tryptophan biosynthesis, chorismate => tryptophan (M00023)
- Phenylalanine biosynthesis, chorismate => phenylpyruvate => phenylalanine (M00024)
- Tyrosine biosynthesis, chorismate => HPP => tyrosine (M00025)
- Riboflavin biosynthesis, plants and bacteria, GTP => riboflavin/FMN/FAD (M00125)
- Tetrahydrofolate biosynthesis, GTP => THF (M00126)
- Histidine biosynthesis, PRPP => histidine (M00026)
- Ornithine biosynthesis, glutamate => ornithine (M00028)
- Thiamine biosynthesis, prokaryotes, AIR (+ DXP/tyrosine) => TMP/TPP (M00127)
- De novo purine biosynthesis, PRPP + glutamine => IMP (M00048)
- Adenine ribonucleotide biosynthesis, IMP => ADP,ATP (M00049)
- Guanine ribonucleotide biosynthesis, IMP => GDP,GTP (M00050)
- Pyrimidine ribonucleotide biosynthesis, UMP => UDP/UTP,CDP/CTP (M00052)
- Cytochrome c oxidase, cbb3-type (M00156)
- Deoxyribonucleotide biosynthesis, ADP/GDP/CDP/UDP => dATP/dGTP/dCTP/dUTP (M00053)
- Leucine degradation, leucine => acetoacetate + acetyl-CoA (M00036)
- beta-Oxidation, acyl-CoA synthesis (M00086)
- KDO2-lipid A biosynthesis, Raetz pathway, LpxL-LpxM type (M00060)
- CMP-KDO biosynthesis, ribulose-5P => CMP-KDO (M00063)
- C1-unit interconversion, prokaryotes (M00140)
- Cytochrome bd ubiquinol oxidase (M00153)
- Tyrosine degradation, tyrosine => homogentisate (M00044)
- Histidine degradation, histidine => N-formiminoglutamate => glutamate (M00045)
- Succinate dehydrogenase, prokaryotes (M00149)
- Citrate cycle, first carbon oxidation, oxaloacetate => 2-oxoglutarate (M00010)
- Citrate cycle, second carbon oxidation, 2-oxoglutarate => oxaloacetate (M00011)
- Glyoxylate cycle (M00012)
- Glycolysis, core module involving three-carbon compounds (M00002)
- Gluconeogenesis, oxaloacetate => fructose-6P (M00003)
- Pentose phosphate pathway (Pentose phosphate cycle) (M00004)
- PRPP biosynthesis, ribose-5P => PRPP (M00005)
- Pentose phosphate pathway, oxidative phase, glucose-6P => ribulose-5P (M00006)
- NAD biosynthesis, aspartate => quinolinate => NAD (M00115)
- Menaquinone biosynthesis, chorismate (+ polyprenyl-PP) => menaquinol (M00116)
- Ubiquinone biosynthesis, prokaryotes, chorismate (+ polyprenyl-PP) => ubiquinol (M00117)
- Glutathione biosynthesis, glutamate => glutathione (M00118)
- Pentose phosphate pathway, non-oxidative phase, fructose-6P => ribose-5P (M00007)
- Entner-Doudoroff pathway, glucose-6P => glyceraldehyde-3P + pyruvate (M00008)
- Citrate cycle (TCA cycle, Krebs cycle) (M00009)
- Proline biosynthesis, glutamate => proline (M00015)
- Lysine biosynthesis, succinyl-DAP pathway, aspartate => lysine (M00016)
- Methionine biosynthesis, aspartate => homoserine => methionine (M00017)
- Threonine biosynthesis, aspartate => homoserine => threonine (M00018)
- Coenzyme A biosynthesis, pantothenate => CoA (M00120)
- Heme biosynthesis, plants and bacteria, glutamate => heme (M00121)
- Cobalamin biosynthesis, cobyrinate a,c-diamide => cobalamin (M00122)
- Biotin biosynthesis, pimeloyl-ACP/CoA => biotin (M00123)
- Pyridoxal phosphate biosynthesis, erythrose-4P => pyridoxal-P (M00124)
- Assimilatory sulfate reduction, sulfate => H2S (M00176)
- Cytochrome bc1 complex respiratory unit (M00151)
- Cytochrome c oxidase, prokaryotes (M00155)
- UDP-Glc biosynthesis, Glc => UDP-Glc (M00549)
- Glycine cleavage system (M00621)
- Galactose degradation, Leloir pathway, galactose => alpha-D-glucose-1P (M00632)
- UDP-Gal biosynthesis, Gal => UDP-Gal (M00554)
- Isoleucine biosynthesis, threonine => 2-oxobutanoate => isoleucine (M00570)
- F-type ATPase, prokaryotes and chloroplasts (M00157)
- Phosphate acetyltransferase-acetate kinase pathway, acetyl-CoA => acetate (M00579)
- Leucine biosynthesis, 2-oxoisovalerate => 2-oxoisocaproate (M00432)
- Fatty acid biosynthesis, elongation (M00083)
- CAM (Crassulacean acid metabolism), dark (M00168)
- Pyruvate oxidation, pyruvate => acetyl-CoA (M00307)
- beta-Oxidation (M00087)
- Phosphatidylethanolamine (PE) biosynthesis, PA => PS => PE (M00093)
- Arginine biosynthesis, ornithine => arginine (M00844)
- dTDP-L-Rha biosynthesis, Glc-1P => dTDP-L-Rha (M00793)
- Glycogen biosynthesis, glucose-1P => glycogen/starch (M00854)
- Lipoic acid biosynthesis, plants and bacteria, octanoyl-ACP => dihydrolipoyl-E2/H (M00881)
- Molybdenum cofactor biosynthesis, GTP => molybdenum cofactor (M00880)
- Pyrimidine deoxyribonucleotide biosynthesis, UDP => dTTP (M00938)
- Hydroxyproline degradation, trans-4-hydroxy-L-proline => 2-oxoglutarate (M00948)
- Proline degradation, proline => glutamate (M00970)
- UDP-GlcNAc biosynthesis, prokaryotes, Fru-6P => UDP-GlcNAc (M00909)
- Ubiquinone biosynthesis, O2-independent, prokaryotes, chorismate (+ polyprenyl-PP) => ubiquinol (M00989)
- UDP-MurNAc biosynthesis, Fru-6P => UDP-MurNAc (M00995)
- UDP-GlcA/GalA biosynthesis, UDP-Glc => UDP-GlcA => UDP-GalA (M00999)
- CMP-8eLeg5Ac7Ac biosynthesis, UDP-GlcNAc => CMP-8eLeg5Ac7Ac (M01008)
- UDP-MurNAc biosynthesis, anhMurNAc => UDP-MurNAc (M00996)
- Methylcitrate cycle (M00982)

## Related pathways
- Glycolysis / Gluconeogenesis; Citrate cycle (TCA cycle); Pentose phosphate pathway; Pentose and glucuronate interconversions; Fructose and mannose metabolism; Galactose metabolism; Ascorbate and aldarate metabolism; Fatty acid biosynthesis; Fatty acid degradation; Mycolic acid biosynthesis; Secondary bile acid biosynthesis; Ubiquinone and other terpenoid-quinone biosynthesis; Oxidative phosphorylation; Arginine biosynthesis; Purine metabolism; Pyrimidine metabolism; Alanine, aspartate and glutamate metabolism; Glycine, serine and threonine metabolism; Monobactam biosynthesis; Cysteine and methionine metabolism; Valine, leucine and isoleucine degradation; Valine, leucine and isoleucine biosynthesis; Lysine biosynthesis; Lysine degradation; Arginine and proline metabolism; Carbapenem biosynthesis; Histidine metabolism; Tyrosine metabolism; Phenylalanine metabolism; Chlorocyclohexane and chlorobenzene degradation; Benzoate degradation; Fluorobenzoate degradation; Tryptophan metabolism; Phenylalanine, tyrosine and tryptophan biosynthesis; Novobiocin biosynthesis; beta-Alanine metabolism; Taurine and hypotaurine metabolism; Selenocompound metabolism; Cyanoamino acid metabolism; D-Amino acid metabolism; Glutathione metabolism; Starch and sucrose metabolism; Other glycan degradation; Amino sugar and nucleotide sugar metabolism; Streptomycin biosynthesis; Polyketide sugar unit biosynthesis; Acarbose and validamycin biosynthesis; Lipopolysaccharide biosynthesis; O-Antigen nucleotide sugar biosynthesis; Exopolysaccharide biosynthesis; Peptidoglycan biosynthesis; Teichoic acid biosynthesis; Glycerolipid metabolism; Inositol phosphate metabolism; Glycerophospholipid metabolism; Ether lipid metabolism; Arachidonic acid metabolism; alpha-Linolenic acid metabolism; Sphingolipid metabolism; Pyruvate metabolism; Toluene degradation; Chloroalkane and chloroalkene degradation; Naphthalene degradation; Aminobenzoate degradation; Glyoxylate and dicarboxylate metabolism; Nitrotoluene degradation; Propanoate metabolism; Styrene degradation; Butanoate metabolism; C5-Branched dibasic acid metabolism; One carbon pool by folate; Methane metabolism; Carbon fixation by Calvin cycle; Other carbon fixation pathways; Thiamine metabolism; Riboflavin metabolism; Vitamin B6 metabolism; Nicotinate and nicotinamide metabolism; Pantothenate and CoA biosynthesis; Biotin metabolism; Lipoic acid metabolism; Folate biosynthesis; Porphyrin metabolism; Terpenoid backbone biosynthesis; Limonene degradation; Pinene, camphor and geraniol degradation; Nitrogen metabolism; Sulfur metabolism; Caprolactam degradation; Degradation of flavonoids; Biosynthesis of various plant secondary metabolites; Biosynthesis of unsaturated fatty acids; Biosynthesis of vancomycin group antibiotics
